# Cardiolipin Biosynthesis CL(a-13:0/i-24:0/i-16:0/i-24:0) (SMP0048996, PW049904)

Organism: Homo sapiens
Category: Disease

## Description
Cardiolipin (CL) is an important component of the inner mitochondrial membrane where it constitutes about 20% of the total lipid composition. It is essential for the optimal function of numerous enzymes that are involved in mitochondrial energy metabolism. (Wikipedia) Cardiolipin biosynthesis occurs mainly in the mitochondria, but there also exists an alternative synthesis route for CDP-diacylglycerol that takes place in the endoplasmic reticulum. This second route may supplement this pathway. All membrane-localized enzymes are coloured dark green in the image. First, dihydroxyacetone phosphate (or glycerone phosphate) from glycolysis is used by the cytosolic enzyme glycerol-3-phosphate dehydrogenase [NAD(+)] to synthesize sn-glycerol 3-phosphate. Second, the mitochondrial outer membrane enzyme glycerol-3-phosphate acyltransferase esterifies an acyl-group to the sn-1 position of sn-glycerol 3-phosphate to form 1-acyl-sn-glycerol 3-phosphate (lysophosphatidic acid or LPA). Third, the enzyme 1-acyl-sn-glycerol-3-phosphate acyltransferase converts LPA into phosphatidic acid (PA or 1,2-diacyl-sn-glycerol 3-phosphate) by esterifying an acyl-group to the sn-2 position of the glycerol backbone. PA is then transferred to the inner mitochondrial membrane to continue cardiolipin synthesis. Fourth, magnesium-dependent phosphatidate cytidylyltransferase catalyzes the conversion of PA into CDP-diacylglycerol. Fifth, CDP-diacylglycerol--glycerol-3-phosphate 3-phosphatidyltransferase synthesizes phosphatidylglycerophosphate (PGP). Sixth, phosphatidylglycerophosphatase and protein-tyrosine phosphatase dephosphorylates PGP to form phosphatidylglycerol (PG). Last, cardiolipin synthase catalyzes the synthesis of cardiolipin by transferring a phosphatidyl group from a second CDP-diacylglycerol to PG. It requires a divalent metal cation cofactor. Newly synthesized cardiolipins undergo remodeling, a process carried out by the enzyme tafazzin. A mutated tafazzin gene disrupts this post-synthetic remodeling and causes Barth syndrome (BTHS), an X-linked human disease (PMID: 16973164). BTHS patients seem to lack acyl specificity and consequently, many potential cardiolipin species can exist (PMID: 16226238).

## Reactions and transport
1. NADH + Dihydroxyacetone phosphate + Hydrogen Ion => NAD + Glycerol 3-phosphate; catalysed by Glycerol-3-phosphate dehydrogenase [NAD(+)], cytoplasmic (GPD1)
2. Anteisotridecanoyl-CoA + Glycerol 3-phosphate => Coenzyme A + LPA(a-13:0/0:0); catalysed by Glycerol-3-phosphate acyltransferase 1, mitochondrial (GPAM)
3. Isotetracosanoyl-CoA + LPA(a-13:0/0:0) => Coenzyme A + PA(a-13:0/i-24:0); catalysed by 1-acyl-sn-glycerol-3-phosphate acyltransferase epsilon (AGPAT5)
4. PA(a-13:0/i-24:0) + Cytidine triphosphate => CDP-DG(a-13:0/i-24:0) + Pyrophosphate; catalysed by Phosphatidate cytidylyltransferase 2 (CDS2); EC 2.7.7.41
5. CDP-DG(a-13:0/i-24:0) + Glycerol 3-phosphate => Cytidine monophosphate + PGP(a-13:0/i-24:0); catalysed by CDP-diacylglycerol--glycerol-3-phosphate 3-phosphatidyltransferase, mitochondrial (PGS1); EC 2.7.8.5
6. Water + PGP(a-13:0/i-24:0) => PG(a-13:0/i-24:0) + Phosphate; catalysed by Phosphatidylglycerophosphatase and protein-tyrosine phosphatase 1 (PTPMT1)
7. CDP-DG(i-16:0/i-24:0) + PG(a-13:0/i-24:0) => Cytidine monophosphate + CL(a-13:0/i-24:0/i-16:0/i-24:0); catalysed by Cardiolipin synthase (CRLS1)

## Linked pathways
Glycolysis via Dihydroxyacetone phosphate

## Proteins
Phosphatidate cytidylyltransferase 2 (CDS2, O95674); Cardiolipin synthase (CRLS1, Q9UJA2); CDP-diacylglycerol--glycerol-3-phosphate 3-phosphatidyltransferase, mitochondrial (PGS1, Q32NB8); Glycerol-3-phosphate acyltransferase 1, mitochondrial (GPAM, Q9HCL2); Glycerol-3-phosphate dehydrogenase [NAD(+)], cytoplasmic (GPD1, P21695); Phosphatidylglycerophosphatase and protein-tyrosine phosphatase 1 (PTPMT1, Q8WUK0); 1-acyl-sn-glycerol-3-phosphate acyltransferase epsilon (AGPAT5, Q9NUQ2)

## Metabolites
Anteisotridecanoyl-CoA; CDP-DG(a-13:0/i-24:0); CDP-DG(i-16:0/i-24:0); CL(a-13:0/i-24:0/i-16:0/i-24:0); Coenzyme A; Cytidine monophosphate; Cytidine triphosphate; Dihydroxyacetone phosphate; Glycerol 3-phosphate; Hydrogen Ion; Isotetracosanoyl-CoA; LPA(a-13:0/0:0); NAD; NADH; PA(a-13:0/i-24:0); PG(a-13:0/i-24:0); PGP(a-13:0/i-24:0); Phosphate; Pyrophosphate; Water

## References
PMID 16678169, PMID 21173190, PMID 22409430, PMID 18238778, PMID 16460752, PMID 24549054, PMID 7772607, PMID 14702039, PMID 17974005